Cardiolipin Biosynthesis CL(18:1(9Z)/22:6(4Z,7Z,10Z,13Z,16Z,19Z)/18:0/20:2(11Z,14Z)) (SMP0216287, PW217980)

Organism: Homo sapiens
Category: Metabolic

Summary
Cardiolipin (CL) is an important component of the inner mitochondrial membrane where it constitutes about 20% of the total lipid composition. It is essential for the optimal function of numerous enzymes that are involved in mitochondrial energy metabolism (Wikipedia). Cardiolipin biosynthesis occurs mainly in the mitochondria, but there also exists an alternative synthesis route for CDP-diacylglycerol that takes place in the endoplasmic reticulum. This second route may supplement this pathway. All membrane-localized enzymes are coloured dark green in the image. First, dihydroxyacetone phosphate (or glycerone phosphate) from glycolysis is used by the cytosolic enzyme glycerol-3-phosphate dehydrogenase [NAD(+)] to synthesize sn-glycerol 3-phosphate. Second, the mitochondrial outer membrane enzyme glycerol-3-phosphate acyltransferase esterifies an acyl-group to the sn-1 position of sn-glycerol 3-phosphate to form 1-acyl-sn-glycerol 3-phosphate (lysophosphatidic acid or LPA). Third, the enzyme 1-acyl-sn-glycerol-3-phosphate acyltransferase converts LPA into phosphatidic acid (PA or 1,2-diacyl-sn-glycerol 3-phosphate) by esterifying an acyl-group to the sn-2 position of the glycerol backbone. PA is then transferred to the inner mitochondrial membrane to continue cardiolipin synthesis. Fourth, magnesium-dependent phosphatidate cytidylyltransferase catalyzes the conversion of PA into CDP-diacylglycerol. Fifth, CDP-diacylglycerol--glycerol-3-phosphate 3-phosphatidyltransferase synthesizes phosphatidylglycerophosphate (PGP). Sixth, phosphatidylglycerophosphatase and protein-tyrosine phosphatase dephosphorylates PGP to form phosphatidylglycerol (PG). Last, cardiolipin synthase catalyzes the synthesis of cardiolipin by transferring a phosphatidyl group from a second CDP-diacylglycerol to PG. It requires a divalent metal cation cofactor.

Reactions among these elements
1. Dihydroxyacetone phosphate + NADH => Glycerol 3-phosphate + NAD; enzyme: Glycerol-3-phosphate dehydrogenase [NAD(+)], cytoplasmic (GPD1)
2. Oleoyl-CoA + Glycerol 3-phosphate => Coenzyme A + LysoPA(18:1(9Z)/0:0); enzyme: Glycerol-3-phosphate acyltransferase (GPAM), glycerol-3-phosphate acyltransferase
3. LysoPA(18:1(9Z)/0:0) + Docosahexaenoyl-CoA => PA(18:1(9Z)/22:6(4Z,7Z,10Z,13Z,16Z,19Z)) + Coenzyme A; enzyme: 1-Acyl-sn-glycerol-3-phosphate acyltransferase epsilon (AGPAT5)
4. Cytidine triphosphate + PA(18:1(9Z)/22:6(4Z,7Z,10Z,13Z,16Z,19Z)) => Pyrophosphate + CDP-DG(18:1(9Z)/22:6(4Z,7Z,10Z,13Z,16Z,19Z)); enzyme: Phosphatidate cytidylyltransferase 2 (CDS2)
5. CDP-DG(18:1(9Z)/22:6(4Z,7Z,10Z,13Z,16Z,19Z)) + Glycerol 3-phosphate => PGP(18:1(9Z)/22:6(4Z,7Z,10Z,13Z,16Z,19Z)) + Cytidine monophosphate; enzyme: CDP-diacylglycerol--glycerol-3-phosphate 3-phosphatidyltransferase, mitochondrial (PGS1)

Proteins
Glycerol-3-phosphate dehydrogenase [NAD(+)], cytoplasmic (GPD1, P21695); 1-Acyl-sn-glycerol-3-phosphate acyltransferase epsilon (AGPAT5, Q9NUQ2); Phosphatidate cytidylyltransferase 2 (CDS2, O95674); CDP-diacylglycerol--glycerol-3-phosphate 3-phosphatidyltransferase, mitochondrial (PGS1, Q32NB8); Phosphatidylglycerophosphatase and protein-tyrosine phosphatase 1 (PTPMT1, Q8WUK0); Cardiolipin synthase (CRLS1, Q9UJA2); Glycerol-3-phosphate acyltransferase

Genes in the diagram
GPAM

Metabolites
CDP-DG(18:1(9Z)/22:6(4Z,7Z,10Z,13Z,16Z,19Z)); Coenzyme A; Cytidine monophosphate; Cytidine triphosphate; Dihydroxyacetone phosphate; Docosahexaenoyl-CoA; Glycerol 3-phosphate; Hydrogen Ion; LysoPA(18:1(9Z)/0:0); NAD; NADH; Oleoyl-CoA; PA(18:1(9Z)/22:6(4Z,7Z,10Z,13Z,16Z,19Z)); PG(16:0/16:0); PGP(18:1(9Z)/22:6(4Z,7Z,10Z,13Z,16Z,19Z)); Phosphate; Pyrophosphate; Water

References
PMID 16678169, PMID 21173190, PMID 22409430, PMID 16460752, PMID 24549054, PMID 7772607, PMID 14702039, PMID 17974005